# Cardiolipin Biosynthesis CL(18:1(11Z)/18:2(9Z,12Z)/22:5(7Z,10Z,13Z,16Z,19Z)/18:1(9Z)) (SMP0094177, PW095198)

Organism: Rattus norvegicus
Category: Metabolite Pathway / Metabolic

## Description
Cardiolipin (CL) is an important component of the inner mitochondrial membrane where it constitutes about 20% of the total lipid composition. It is essential for the optimal function of numerous enzymes that are involved in mitochondrial energy metabolism (Wikipedia). Cardiolipin biosynthesis occurs mainly in the mitochondria, but there also exists an alternative synthesis route for CDP-diacylglycerol that takes place in the endoplasmic reticulum. This second route may supplement this pathway. All membrane-localized enzymes are coloured dark green in the image. First, dihydroxyacetone phosphate (or glycerone phosphate) from glycolysis is used by the cytosolic enzyme glycerol-3-phosphate dehydrogenase [NAD(+)] to synthesize sn-glycerol 3-phosphate. Second, the mitochondrial outer membrane enzyme glycerol-3-phosphate acyltransferase esterifies an acyl-group to the sn-1 position of sn-glycerol 3-phosphate to form 1-acyl-sn-glycerol 3-phosphate (lysophosphatidic acid or LPA). Third, the enzyme 1-acyl-sn-glycerol-3-phosphate acyltransferase converts LPA into phosphatidic acid (PA or 1,2-diacyl-sn-glycerol 3-phosphate) by esterifying an acyl-group to the sn-2 position of the glycerol backbone. PA is then transferred to the inner mitochondrial membrane to continue cardiolipin synthesis. Fourth, magnesium-dependent phosphatidate cytidylyltransferase catalyzes the conversion of PA into CDP-diacylglycerol. Fifth, CDP-diacylglycerol--glycerol-3-phosphate 3-phosphatidyltransferase synthesizes phosphatidylglycerophosphate (PGP). Sixth, phosphatidylglycerophosphatase and protein-tyrosine phosphatase dephosphorylates PGP to form phosphatidylglycerol (PG). Last, cardiolipin synthase catalyzes the synthesis of cardiolipin by transferring a phosphatidyl group from a second CDP-diacylglycerol to PG. It requires a divalent metal cation cofactor.

## Reactions
1. NADH + Dihydroxyacetone phosphate + Hydrogen Ion => NAD + Glycerol 3-phosphate; catalyst: Glycerol-3-phosphate dehydrogenase [NAD(+)], cytoplasmic (Gpd1l)
2. Glycerol 3-phosphate + cis-Vaccenoyl-CoA => Coenzyme A + LPA(18:1(11Z)/0:0); catalyst: Glycerol-3-phosphate acyltransferase 2, mitochondrial (Gpat2)
3. Linoleoyl-CoA + LPA(18:1(11Z)/0:0) => Coenzyme A + PA(18:1(11Z)/18:2(9Z,12Z)); catalyst: 1-acylglycerol-3-phosphate O-acyltransferase 1
4. Transport: PA(18:1(11Z)/18:2(9Z,12Z)) [Mitochondrial Outer Membrane] => PA(18:1(11Z)/18:2(9Z,12Z)) [Mitochondrial Inner Membrane]
5. PA(18:1(11Z)/18:2(9Z,12Z)) + Cytidine triphosphate => CDP-DG(18:1(11Z)/18:2(9Z,12Z)) + Pyrophosphate; catalyst: Phosphatidate cytidylyltransferase (Cds2); EC 2.7.7.41
6. CDP-DG(18:1(11Z)/18:2(9Z,12Z)) + Glycerol 3-phosphate => Cytidine monophosphate + PGP(18:1(11Z)/18:2(9Z,12Z)); catalyst: CDP-diacylglycerol--glycerol-3-phosphate 3-phosphatidyltransferase (Pgs1); EC 2.7.8.5
7. PGP(18:1(11Z)/18:2(9Z,12Z)) + Water => PG(18:1(11Z)/18:2(9Z,12Z)) + Phosphate; catalyst: Phosphatidylglycerophosphatase and protein-tyrosine phosphatase 1 (Ptpmt1)
8. CDP-DG(22:5(7Z,10Z,13Z,16Z,19Z)/18:1(9Z)) + PG(18:1(11Z)/18:2(9Z,12Z)) => Cytidine monophosphate + CL(18:1(11Z)/18:2(9Z,12Z)/22:5(7Z,10Z,13Z,16Z,19Z)/18:1(9Z)); catalyst: Cardiolipin synthase (CMP-forming) (Crls1)

## Linked pathways
Glycolysis via Dihydroxyacetone phosphate

## Proteins
Phosphatidate cytidylyltransferase (Cds2, G3V8W2); Phosphatidylglycerophosphatase and protein-tyrosine phosphatase 1 (Ptpmt1, G3V7B6); CDP-diacylglycerol--glycerol-3-phosphate 3-phosphatidyltransferase (Pgs1, D4A5W8); Cardiolipin synthase (CMP-forming) (Crls1, Q5U2V5); Glycerol-3-phosphate dehydrogenase [NAD(+)] (Gpd1l, D3ZAP9); Glycerol-3-phosphate acyltransferase 2, mitochondrial (Gpat2, D3ZI76); 1-acylglycerol-3-phosphate O-acyltransferase 1

## Metabolites
CDP-DG(18:1(11Z)/18:2(9Z,12Z)); CDP-DG(22:5(7Z,10Z,13Z,16Z,19Z)/18:1(9Z)); CL(18:1(11Z)/18:2(9Z,12Z)/22:5(7Z,10Z,13Z,16Z,19Z)/18:1(9Z)); Coenzyme A; Cytidine monophosphate; Cytidine triphosphate; Dihydroxyacetone phosphate; Glycerol 3-phosphate; Hydrogen Ion; LPA(18:1(11Z)/0:0); Linoleoyl-CoA; NAD; NADH; PA(18:1(11Z)/18:2(9Z,12Z)); PG(18:1(11Z)/18:2(9Z,12Z)); PGP(18:1(11Z)/18:2(9Z,12Z)); Phosphate; Pyrophosphate; Water; cis-Vaccenoyl-CoA

## References
PMID 15057822, PMID 22673903, PMID 15489334, PMID 15632090